# Metabolic pathways - Candidatus Mycobacterium methanotrophicum (part 3 of 5)
KEGG pathway mmeh01100
Organism: Candidatus Mycobacterium methanotrophicum (Prokaryotes > Bacteria > Actinomycetota > Mycobacterium)
Genes are placed on KEGG's reference pathway by orthology. The organism may not use every step.
Only part of this genome's gene assignments is listed here.

[Reductive citrate cycle (Arnon-Buchanan cycle) (module M00173, partly present)]
(2) Pyruvate <=> Phosphoenolpyruvate. ATP + Pyruvate + H2O <=> AMP + Phosphoenolpyruvate + Orthophosphate (R00199, EC 2.7.9.2). Catalysed by pyruvate, water dikinase: ppsA (M5I08_10385), ppsA (M5I08_19810). Alternatively: ATP + Pyruvate + Orthophosphate <=> AMP + Phosphoenolpyruvate + Diphosphate (R00206, EC 2.7.9.1). Catalysed by pyruvate, orthophosphate dikinase: M5I08_20275.
(3) Phosphoenolpyruvate <=> Oxaloacetate. Orthophosphate + Oxaloacetate <=> H2O + Phosphoenolpyruvate + CO2 (R00345, EC 4.1.1.31). Catalysed by phosphoenolpyruvate carboxylase: ppc (M5I08_12500).
(4) Oxaloacetate <=> (S)-Malate. Reaction R00342.
(5) (S)-Malate <=> Fumarate. Reaction R01082.
(6) Fumarate <=> Succinate. Reaction R02164 (M5I08_08720, M5I08_23195, sdhC), as in step 5 of module M00011.
(7) Succinate <=> Succinyl-CoA. Reaction R00405 (sucD, sucC), as in step 4 of module M00011.
(8) Succinyl-CoA <=> 2-Oxoglutarate. Reaction R01197 (M5I08_11125, M5I08_11130), as in the alternative to steps 1-2 of module M00011.
(9) 2-Oxoglutarate <=> Isocitrate. Reaction R00267 (M5I08_08645), as in step 3 of module M00010.
(10) Isocitrate <=> cis-Aconitate. Reaction R01900.
(11) cis-Aconitate <=> Citrate. Reaction R01325.
(12) Citrate <=> (3S)-Citryl-CoA. Reaction R01322.
(13) (3S)-Citryl-CoA <=> Oxaloacetate + Acetyl-CoA. Reaction R00354.

[Deoxyribonucleotide biosynthesis, ADP/GDP/CDP/UDP => dATP/dGTP/dCTP/dUTP (module M00053, partly present)]
(1) ADP <=> dADP. dADP + Thioredoxin disulfide + H2O <=> Thioredoxin + ADP (R02017, EC 1.17.4.1). Catalysed by ribonucleoside-diphosphate reductase alpha chain: nrdE.
(2) dADP <=> dATP. ATP + dADP <=> ADP + dATP (R01137, EC 2.7.4.6). Catalysed by nucleoside-diphosphate kinase: ndk.
(3) New starting compound: GDP <=> dGDP. dGDP + Thioredoxin disulfide + H2O <=> GDP + Thioredoxin (R02019, EC 1.17.4.1). Catalysed by ribonucleoside-diphosphate reductase alpha chain: nrdE.
(4) dGDP <=> dGTP. ATP + dGDP <=> ADP + dGTP (R01857, EC 2.7.4.6). Catalysed by nucleoside-diphosphate kinase: ndk.
(5) New starting compound: CDP <=> dCDP. dCDP + Thioredoxin disulfide + H2O <=> Thioredoxin + CDP (R02024, EC 1.17.4.1). Catalysed by ribonucleoside-diphosphate reductase alpha chain: nrdE.
(6) dCDP <=> dCTP. ATP + dCDP <=> ADP + dCTP (R02326, EC 2.7.4.6). Catalysed by nucleoside-diphosphate kinase: ndk.
(7) New starting compound: UDP <=> dUDP. Reaction R02018 (nrdE), as in step 1 of module M00938.
(8) dUDP <=> dUTP. Reaction R02331 (ndk), as in step 2 of module M00938.

[Cobalamin biosynthesis, aerobic, uroporphyrinogen III => precorrin 2 => cobyrinate a,c-diamide (module M00925, partly present)]
(1) Uroporphyrinogen III <=> Precorrin 2. 2 S-Adenosyl-L-methionine + Uroporphyrinogen III <=> 2 S-Adenosyl-L-homocysteine + Precorrin 2 (R03194, EC 2.1.1.107). Catalysed by uroporphyrin-III C-methyltransferase / precorrin-2 dehydrogenase / sirohydrochlorin ferrochelatase: cobA (M5I08_19000); uroporphyrinogen III methyltransferase / synthase: M5I08_06610.
(2) Precorrin 2 <=> Precorrin 3A. S-Adenosyl-L-methionine + Precorrin 2 <=> S-Adenosyl-L-homocysteine + Precorrin 3A + H+ (R03948, EC 2.1.1.130). Catalysed by precorrin-2 C20-methyltransferase / precorrin-3B C17-methyltransferase: M5I08_13320.
(3) Precorrin 3A <=> Precorrin 3B. Precorrin 3A + Oxygen + NADH + H+ <=> Precorrin 3B + NAD+ + H2O (R05217, EC 1.14.13.83). Catalysed by precorrin-3B synthase: cobG (M5I08_13330).
(4) Precorrin 3B <=> Precorrin 4. S-Adenosyl-L-methionine + Precorrin 3B <=> S-Adenosyl-L-homocysteine + Precorrin 4 (R05180, EC 2.1.1.131). Catalysed by precorrin-2 C20-methyltransferase / precorrin-3B C17-methyltransferase: M5I08_13320.
(5) Precorrin 4 <=> Precorrin 5. S-Adenosyl-L-methionine + Precorrin 4 <=> S-Adenosyl-L-homocysteine + Precorrin 5 (R05181, EC 2.1.1.133). Catalysed by precorrin-4/cobalt-precorrin-4 C11-methyltransferase: cobM (M5I08_13310).
(6) Precorrin 5 <=> Precorrin 6X. Precorrin 6X + Acetate + S-Adenosyl-L-homocysteine <=> Precorrin 5 + S-Adenosyl-L-methionine + H2O (R05219, EC 2.1.1.152). Catalysed by precorrin-6A synthase: cobF (M5I08_07285).
(7) Precorrin 6X <=> Precorrin 6Y. Reaction R05150.
(8) Precorrin 6Y <=> Precorrin 8X. 2 S-Adenosyl-L-methionine + Precorrin 6Y <=> 2 S-Adenosyl-L-homocysteine + Precorrin 8X + CO2 (R05149, EC 2.1.1.132). Catalysed by precorrin-6B C5,15-methyltransferase / cobalt-precorrin-6B C5,C15-methyltransferase: cbiE (M5I08_13305).
(9) Precorrin 8X <=> Hydrogenobyrinate. Reaction R05177.
(10) Hydrogenobyrinate <=> Hydrogenobyrinate a,c diamide. Reaction R05224.
(11) Hydrogenobyrinate a,c diamide <=> Cob(II)yrinate a,c diamide. Hydrogenobyrinate a,c diamide + Cobalt ion + ATP + H2O <=> Cob(II)yrinate a,c diamide + Orthophosphate + ADP + H+ (R05227, EC 6.6.1.2). Catalysed by cobaltochelatase CobN: cobN (M5I08_13370).

[Siroheme biosynthesis, glutamyl-tRNA => siroheme (module M00846, partly present)]
(1) L-Glutamyl-tRNA(Glu) <=> (S)-4-Amino-5-oxopentanoate. Reaction R04109.
(2) (S)-4-Amino-5-oxopentanoate <=> 5-Aminolevulinate. 5-Aminolevulinate <=> (S)-4-Amino-5-oxopentanoate (R02272, EC 5.4.3.8). Catalysed by glutamate-1-semialdehyde 2,1-aminomutase: hemL (M5I08_06725).
(3) 5-Aminolevulinate <=> Porphobilinogen. 2 5-Aminolevulinate <=> Porphobilinogen + 2 H2O (R00036, EC 4.2.1.24). Catalysed by porphobilinogen synthase: hemB (M5I08_06615).
(4) Porphobilinogen <=> Hydroxymethylbilane. 4 Porphobilinogen + H2O <=> Hydroxymethylbilane + 4 Ammonia (R00084, EC 2.5.1.61). Catalysed by hydroxymethylbilane synthase: hemC (M5I08_06605).
(5) Hydroxymethylbilane <=> Uroporphyrinogen III. Hydroxymethylbilane <=> Uroporphyrinogen III + H2O (R03165, EC 4.2.1.75). Catalysed by uroporphyrinogen-III synthase: M5I08_25285; uroporphyrinogen III methyltransferase / synthase: M5I08_06610.
(6) Uroporphyrinogen III <=> Precorrin 2. Reaction R03194 (cobA, M5I08_06610), as in step 1 of module M00925.
(7) Precorrin 2 <=> Sirohydrochlorin. Precorrin 2 + NAD+ <=> Sirohydrochlorin + NADH + H+ (R03947, EC 1.3.1.76). Catalysed by uroporphyrin-III C-methyltransferase / precorrin-2 dehydrogenase / sirohydrochlorin ferrochelatase: cobA.
(8) Sirohydrochlorin <=> Siroheme. Siroheme + 2 H+ <=> Fe2+ + Sirohydrochlorin (R02864, EC 4.99.1.4). Catalysed by uroporphyrin-III C-methyltransferase / precorrin-2 dehydrogenase / sirohydrochlorin ferrochelatase: cobA.

[Heme biosynthesis, plants and bacteria, glutamate => heme (module M00121, partly present)]
(1) L-Glutamate <=> L-Glutamyl-tRNA(Glu). tRNA(Glu) + L-Glutamate + ATP <=> L-Glutamyl-tRNA(Glu) + Diphosphate + AMP (R05578, EC 6.1.1.17). Catalysed by glutamyl-tRNA synthetase: gltX (M5I08_05405).
(2) L-Glutamyl-tRNA(Glu) <=> (S)-4-Amino-5-oxopentanoate. Reaction R04109.
(3) (S)-4-Amino-5-oxopentanoate <=> 5-Aminolevulinate. Reaction R02272 (hemL), as in step 2 of module M00846.
(4) 5-Aminolevulinate <=> Porphobilinogen. Reaction R00036 (hemB), as in step 3 of module M00846.
(5) Porphobilinogen <=> Hydroxymethylbilane. Reaction R00084 (hemC), as in step 4 of module M00846.
(6) Hydroxymethylbilane <=> Uroporphyrinogen III. Reaction R03165 (M5I08_25285, M5I08_06610), as in step 5 of module M00846.
(7) Uroporphyrinogen III <=> Coproporphyrinogen III. Uroporphyrinogen III <=> Coproporphyrinogen III + 4 CO2 (R03197, EC 4.1.1.37). Catalysed by uroporphyrinogen decarboxylase: hemE (M5I08_18225).
(8) Coproporphyrinogen III <=> Protoporphyrinogen IX. Reaction R03220 or R06895.
(9) Protoporphyrinogen IX <=> Protoporphyrin. Reaction R03222 or R09489 or R12605.
(10) Protoporphyrin <=> Heme. Reaction R00310.

[C5 isoprenoid biosynthesis, non-mevalonate pathway (module M00096, partly present)]
(1) D-Glyceraldehyde 3-phosphate + Pyruvate <=> 1-Deoxy-D-xylulose 5-phosphate. Pyruvate + D-Glyceraldehyde 3-phosphate <=> 1-Deoxy-D-xylulose 5-phosphate + CO2 (R05636, EC 2.2.1.7). Catalysed by 1-deoxy-D-xylulose-5-phosphate synthase: dxs (M5I08_18245).
(2) 1-Deoxy-D-xylulose 5-phosphate <=> 2-C-Methyl-D-erythritol 4-phosphate. 2-C-Methyl-D-erythritol 4-phosphate + NADP+ <=> 1-Deoxy-D-xylulose 5-phosphate + NADPH + H+ (R05688, EC 1.1.1.267). Catalysed by 1-deoxy-D-xylulose-5-phosphate reductoisomerase: dxr (M5I08_19330).
(3) 2-C-Methyl-D-erythritol 4-phosphate <=> 4-(Cytidine 5'-diphospho)-2-C-methyl-D-erythritol. 2-C-Methyl-D-erythritol 4-phosphate + CTP <=> 4-(Cytidine 5'-diphospho)-2-C-methyl-D-erythritol + Diphosphate (R05633, EC 2.7.7.60). Catalysed by 2-C-methyl-D-erythritol 4-phosphate cytidylyltransferase: ispD (M5I08_21625).
(4) 4-(Cytidine 5'-diphospho)-2-C-methyl-D-erythritol <=> 2-Phospho-4-(cytidine 5'-diphospho)-2-C-methyl-D-erythritol. Reaction R05634.
(5) 2-Phospho-4-(cytidine 5'-diphospho)-2-C-methyl-D-erythritol <=> 2-C-Methyl-D-erythritol 2,4-cyclodiphosphate. 2-Phospho-4-(cytidine 5'-diphospho)-2-C-methyl-D-erythritol <=> 2-C-Methyl-D-erythritol 2,4-cyclodiphosphate + CMP (R05637, EC 4.6.1.12). Catalysed by 2-C-methyl-D-erythritol 2,4-cyclodiphosphate synthase: ispF (M5I08_21620).
(6) 2-C-Methyl-D-erythritol 2,4-cyclodiphosphate <=> 1-Hydroxy-2-methyl-2-butenyl 4-diphosphate. 2-C-Methyl-D-erythritol 2,4-cyclodiphosphate + 2 Reduced ferredoxin <=> 1-Hydroxy-2-methyl-2-butenyl 4-diphosphate + H2O + 2 Oxidized ferredoxin (R08689, EC 1.17.7.1). Catalysed by (E)-4-hydroxy-3-methylbut-2-enyl-diphosphate synthase: ispG (M5I08_19320). Alternatively: 1-Hydroxy-2-methyl-2-butenyl 4-diphosphate + H2O + Oxidized flavodoxin <=> 2-C-Methyl-D-erythritol 2,4-cyclodiphosphate + Reduced flavodoxin (R10859, EC 1.17.7.3). Catalysed by (E)-4-hydroxy-3-methylbut-2-enyl-diphosphate synthase: ispG.
(7) 1-Hydroxy-2-methyl-2-butenyl 4-diphosphate <=> Isopentenyl diphosphate. Reaction R05884.
(8) Isopentenyl diphosphate <=> Dimethylallyl diphosphate. Reaction R01123.

[Shikimate pathway, phosphoenolpyruvate + erythrose-4P => chorismate (module M00022, partly present)]
(1) Phosphoenolpyruvate + D-Erythrose 4-phosphate <=> 2-Dehydro-3-deoxy-D-arabino-heptonate 7-phosphate. Phosphoenolpyruvate + D-Erythrose 4-phosphate + H2O <=> 2-Dehydro-3-deoxy-D-arabino-heptonate 7-phosphate + Orthophosphate (R01826, EC 2.5.1.54). Catalysed by 3-deoxy-7-phosphoheptulonate synthase: M5I08_13835.
(2) 2-Dehydro-3-deoxy-D-arabino-heptonate 7-phosphate <=> 3-Dehydroquinate. 2-Dehydro-3-deoxy-D-arabino-heptonate 7-phosphate <=> 3-Dehydroquinate + Orthophosphate (R03083, EC 4.2.3.4). Catalysed by 3-dehydroquinate synthase: aroB (M5I08_12110).
(3) 3-Dehydroquinate <=> 3-Dehydroshikimate. 3-Dehydroquinate <=> 3-Dehydroshikimate + H2O (R03084, EC 4.2.1.10). Catalysed by 3-dehydroquinate dehydratase II: aroQ (M5I08_12115).
(4) 3-Dehydroshikimate <=> Shikimate. Reaction R02413.
(5) Shikimate <=> Shikimate 3-phosphate. Reaction R02412.
(6) Shikimate 3-phosphate <=> 5-O-(1-Carboxyvinyl)-3-phosphoshikimate. Phosphoenolpyruvate + Shikimate 3-phosphate <=> Orthophosphate + 5-O-(1-Carboxyvinyl)-3-phosphoshikimate (R03460, EC 2.5.1.19). Catalysed by 3-phosphoshikimate 1-carboxyvinyltransferase: aroA (M5I08_09205).
(7) 5-O-(1-Carboxyvinyl)-3-phosphoshikimate <=> Chorismate. 5-O-(1-Carboxyvinyl)-3-phosphoshikimate <=> Chorismate + Orthophosphate (R01714, EC 4.2.3.5). Catalysed by chorismate synthase: aroC (M5I08_12100).

[De novo pyrimidine biosynthesis, glutamine (+ PRPP) => UMP (module M00051, partly present)]
(1) L-Glutamine <=> Carbamoyl phosphate. Reaction R00575 (carB, carA), as in step 2 of module M00978.
(2) Carbamoyl phosphate <=> N-Carbamoyl-L-aspartate. Carbamoyl phosphate + L-Aspartate <=> Orthophosphate + N-Carbamoyl-L-aspartate (R01397, EC 2.1.3.2). Catalysed by aspartate carbamoyltransferase catalytic subunit: M5I08_12175.
(3) N-Carbamoyl-L-aspartate <=> (S)-Dihydroorotate. Reaction R01993.
(4) (S)-Dihydroorotate <=> Orotate. (S)-Dihydroorotate + Fumarate <=> Orotate + Succinate (R01867, EC 1.3.98.1). Catalysed by dihydroorotate dehydrogenase (fumarate): M5I08_10365, M5I08_19645.
(5) Orotate + 5-Phospho-alpha-D-ribose 1-diphosphate <=> Orotidine 5'-phosphate. Orotidine 5'-phosphate + Diphosphate <=> Orotate + 5-Phospho-alpha-D-ribose 1-diphosphate (R01870, EC 2.4.2.10). Catalysed by orotate phosphoribosyltransferase: pyrE (M5I08_22625).
(6) Orotidine 5'-phosphate <=> UMP. Orotidine 5'-phosphate <=> UMP + CO2 (R00965, EC 4.1.1.23). Catalysed by orotidine-5'-phosphate decarboxylase: pyrF (M5I08_12200).

[Methionine biosynthesis, aspartate => homoserine => methionine (module M00017, partly present)]
(1) L-Aspartate <=> 4-Phospho-L-aspartate. Reaction R00480.
(2) 4-Phospho-L-aspartate <=> L-Aspartate 4-semialdehyde. Reaction R02291 (M5I08_01135), as in step 2 of module M00016.
(3) L-Aspartate 4-semialdehyde <=> L-Homoserine. Reaction R01773 or R01775.
(4) L-Homoserine <=> O-Succinyl-L-homoserine. Reaction R01777.
(5) O-Succinyl-L-homoserine <=> L-Cystathionine. Reaction R03260.
(6) From the product of step 3: L-Homoserine <=> O-Phospho-L-homoserine. ATP + L-Homoserine <=> ADP + O-Phospho-L-homoserine (R01771, EC 2.7.1.39). Catalysed by homoserine kinase: thrB (M5I08_14645).
(7) O-Phospho-L-homoserine <=> L-Cystathionine. Reaction R13363.
(8) L-Cystathionine <=> L-Homocysteine. L-Cystathionine + H2O <=> L-Homocysteine + Ammonia + Pyruvate (R01286, EC 4.4.1.13). Catalysed by cysteine-S-conjugate beta-lyase: M5I08_14880.
(9) L-Homocysteine <=> L-Methionine. 5-Methyltetrahydrofolate + L-Homocysteine <=> Tetrahydrofolate + L-Methionine (R00946, EC 2.1.1.13). Catalysed by 5-methyltetrahydrofolate--homocysteine methyltransferase: metH (M5I08_13155). Alternatively: 5-Methyltetrahydropteroyltri-L-glutamate + L-Homocysteine <=> Tetrahydropteroyltri-L-glutamate + L-Methionine (R04405, EC 2.1.1.14). Catalysed by 5-methyltetrahydropteroyltriglutamate--homocysteine methyltransferase: metE (M5I08_20240).

[Trehalose biosynthesis, D-glucose-1P => trehalose (module M00565, partly present)]
(1) D-Glucose 1-phosphate <=> ADP-glucose. ATP + D-Glucose 1-phosphate <=> Diphosphate + ADP-glucose (R00948, EC 2.7.7.27). Catalysed by glucose-1-phosphate adenylyltransferase: glgC (M5I08_15500).
(2) ADP-glucose <=> Amylose. Reaction R02421.
(3) Amylose <=> Starch (R02110, EC 2.4.1.18). Catalysed by 1,4-alpha-glucan branching enzyme: glgB (M5I08_14445); 1,4-alpha-glucan branching enzyme: M5I08_05200.
(4) Starch <=> Maltodextrin. Starch + n H2O <=> (n+1) Maltodextrin (R11261, EC 3.2.1.68). Catalysed by isoamylase: glgX (M5I08_05220), glgX (M5I08_15985).
(5) Maltodextrin <=> 1-alpha-D-[(1->4)-alpha-D-Glucosyl](n-1)-alpha-D-glucopyranoside (R01824, EC 5.4.99.15). Catalysed by (1->4)-alpha-D-glucan 1-alpha-D-glucosylmutase: treY (M5I08_15990).
(6) 1-alpha-D-[(1->4)-alpha-D-Glucosyl](n-1)-alpha-D-glucopyranoside <=> alpha,alpha-Trehalose. 1-alpha-D-[(1->4)-alpha-D-Glucosyl](n-1)-alpha-D-glucopyranoside + H2O <=> alpha,alpha-Trehalose + Maltodextrin (R11256, EC 3.2.1.141). Catalysed by maltooligosyltrehalose trehalohydrolase: treZ (M5I08_15995).

[Thiamine biosynthesis, prokaryotes, AIR (+ DXP/glycine) => TMP/TPP (module M00895, partly present)]
(1) Sulfur-carrier protein <=> Adenylyl-[sulfur-carrier protein]. Reaction R07459.
(2) Adenylyl-[sulfur-carrier protein] <=> Thiocarboxy-[sulfur-carrier protein]. Reaction R07461.
(3) New starting compound: Glycine <=> Iminoglycine. Glycine + Oxygen <=> Iminoglycine + Hydrogen peroxide (R07463, EC 1.4.3.19). Catalysed by glycine oxidase: thiO (M5I08_05965).
(4) 1-Deoxy-D-xylulose 5-phosphate + Iminoglycine + Thiocarboxy-[sulfur-carrier protein] <=> 2-[(2R,5Z)-2-Carboxy-4-methylthiazol-5(2H)-ylidene]ethyl phosphate. Reaction R10247.
(5) 2-[(2R,5Z)-2-Carboxy-4-methylthiazol-5(2H)-ylidene]ethyl phosphate <=> 2-(2-Carboxy-4-methylthiazol-5-yl)ethyl phosphate. Reaction R09977.
(6) New starting compound: Aminoimidazole ribotide <=> 4-Amino-2-methyl-5-(phosphooxymethyl)pyrimidine. Aminoimidazole ribotide + S-Adenosyl-L-methionine <=> 4-Amino-2-methyl-5-(phosphooxymethyl)pyrimidine + 5'-Deoxyadenosine + L-Methionine + Formate + CO (R03472, EC 4.1.99.17). Catalysed by phosphomethylpyrimidine synthase: thiC (M5I08_06035).
(7) 4-Amino-2-methyl-5-(phosphooxymethyl)pyrimidine <=> 4-Amino-5-hydroxymethyl-2-methylpyrimidine diphosphate. ATP + 4-Amino-2-methyl-5-(phosphooxymethyl)pyrimidine <=> ADP + 4-Amino-5-hydroxymethyl-2-methylpyrimidine diphosphate (R04509, EC 2.7.4.7). Catalysed by hydroxymethylpyrimidine/phosphomethylpyrimidine kinase: thiD (M5I08_06030).
(8) 4-Amino-5-hydroxymethyl-2-methylpyrimidine diphosphate + 2-(2-Carboxy-4-methylthiazol-5-yl)ethyl phosphate <=> Thiamin monophosphate. 4-Amino-5-hydroxymethyl-2-methylpyrimidine diphosphate + 2-(2-Carboxy-4-methylthiazol-5-yl)ethyl phosphate <=> Thiamin monophosphate + Diphosphate + CO2 (R10712, EC 2.5.1.3). Catalysed by thiamine-phosphate pyrophosphorylase: thiE (M5I08_05960).
(9) Thiamin monophosphate <=> Thiamin diphosphate. ATP + Thiamin monophosphate <=> ADP + Thiamin diphosphate (R00617, EC 2.7.4.16). Catalysed by thiamine-monophosphate kinase: M5I08_05475.

[Tryptophan biosynthesis, chorismate => tryptophan (module M00023, partly present)]
(1) Chorismate <=> Anthranilate. Reaction R00985 or R00986.
(2) Anthranilate <=> N-(5-Phospho-D-ribosyl)anthranilate. N-(5-Phospho-D-ribosyl)anthranilate + Diphosphate <=> Anthranilate + 5-Phospho-alpha-D-ribose 1-diphosphate (R01073, EC 2.4.2.18). Catalysed by anthranilate phosphoribosyltransferase: trpD (M5I08_13910).
(3) N-(5-Phospho-D-ribosyl)anthranilate <=> 1-(2-Carboxyphenylamino)-1-deoxy-D-ribulose 5-phosphate (R03509, EC 5.3.1.24). Catalysed by phosphoribosyl isomerase A: priA.
(4) 1-(2-Carboxyphenylamino)-1-deoxy-D-ribulose 5-phosphate <=> Indoleglycerol phosphate. 1-(2-Carboxyphenylamino)-1-deoxy-D-ribulose 5-phosphate <=> Indoleglycerol phosphate + CO2 + H2O (R03508, EC 4.1.1.48). Catalysed by indole-3-glycerol phosphate synthase: trpC (M5I08_09675).
(5) Indoleglycerol phosphate <=> L-Tryptophan. L-Serine + Indoleglycerol phosphate <=> L-Tryptophan + D-Glyceraldehyde 3-phosphate + H2O (R02722, EC 4.2.1.20). Catalysed by tryptophan synthase alpha chain: trpA (M5I08_09685); tryptophan synthase beta chain: trpB (M5I08_09680).

[Guanine ribonucleotide biosynthesis, IMP => GDP,GTP (module M00050, partly present)]
(1) IMP <=> Xanthosine 5'-phosphate. Reaction R01130.
(2) Xanthosine 5'-phosphate <=> GMP. ATP + Xanthosine 5'-phosphate + Ammonia <=> AMP + Diphosphate + GMP (R01230, EC 6.3.5.2). Catalysed by GMP synthase (glutamine-hydrolysing): guaA (M5I08_08220). Alternatively: ATP + Xanthosine 5'-phosphate + L-Glutamine + H2O <=> AMP + Diphosphate + GMP + L-Glutamate (R01231, EC 6.3.5.2). Catalysed by GMP synthase (glutamine-hydrolysing): guaA.
(3) GMP <=> GDP. ATP + GMP <=> ADP + GDP (R00332, EC 2.7.4.8). Catalysed by guanylate kinase: gmk (M5I08_12210).
(4) GDP <=> GTP. ATP + GDP <=> ADP + GTP (R00330, EC 2.7.4.6). Catalysed by nucleoside-diphosphate kinase: ndk.

[Fatty acid biosynthesis, initiation (module M00082, partly present)]
(1) Acetyl-CoA <=> Malonyl-CoA. ATP + Acetyl-CoA + HCO3- <=> ADP + Orthophosphate + Malonyl-CoA (R00742, EC 6.4.1.2). Catalysed by acetyl-CoA carboxylase biotin carboxyl carrier protein: M5I08_09255; acetyl-CoA/propionyl-CoA carboxylase carboxyl transferase subunit: M5I08_12035.
(2) Malonyl-CoA <=> Malonyl-[acyl-carrier protein]. Malonyl-CoA + Acyl-carrier protein <=> CoA + Malonyl-[acyl-carrier protein] (R01626, EC 2.3.1.-). Catalysed by fatty acid synthase, bacteria type: M5I08_10805.
(3) From the substrate of step 1: Acetyl-CoA <=> Acetyl-[acyl-carrier protein]. Acetyl-CoA + Acyl-carrier protein <=> CoA + Acetyl-[acyl-carrier protein] (R01624, EC 2.3.1.-). Catalysed by fatty acid synthase, bacteria type: M5I08_10805.
(4) Acetyl-[acyl-carrier protein] + Malonyl-[acyl-carrier protein] <=> Acetoacetyl-[acp]. Reaction R04355 (M5I08_10805), as in step 1 of module M00083.

[GABA (gamma-Aminobutyrate) shunt (module M00027, partly present)]
(1) L-Glutamate <=> 4-Aminobutanoate. Reaction R00261.
(2) 4-Aminobutanoate <=> Succinate semialdehyde. 4-Aminobutanoate + 2-Oxoglutarate <=> Succinate semialdehyde + L-Glutamate (R01648, EC 2.6.1.19). Catalysed by 4-aminobutyrate aminotransferase / (S)-3-amino-2-methylpropionate transaminase / 5-aminovalerate transaminase: gabT (M5I08_17630).
(3) Succinate semialdehyde <=> Succinate. Succinate semialdehyde + NAD+ + H2O <=> Succinate + NADH + H+ (R00713, EC 1.2.1.16). Catalysed by succinate-semialdehyde dehydrogenase / glutarate-semialdehyde dehydrogenase: M5I08_23275. Alternatively: Succinate semialdehyde + NADP+ + H2O <=> Succinate + NADPH + H+ (R00714, EC 1.2.1.16, 1.2.1.79). Catalysed by succinate-semialdehyde dehydrogenase / glutarate-semialdehyde dehydrogenase: M5I08_23275.

[C10-C20 isoprenoid biosynthesis, bacteria (module M00364, partly present)]
(1) Dimethylallyl diphosphate + Isopentenyl diphosphate <=> Geranyl diphosphate. Dimethylallyl diphosphate + Isopentenyl diphosphate <=> Diphosphate + Geranyl diphosphate (R01658, EC 2.5.1.1). Catalysed by geranylgeranyl diphosphate synthase, type I: M5I08_13815.
(2) Geranyl diphosphate + Isopentenyl diphosphate <=> trans,trans-Farnesyl diphosphate. Geranyl diphosphate + Isopentenyl diphosphate <=> Diphosphate + trans,trans-Farnesyl diphosphate (R02003, EC 2.5.1.10). Catalysed by geranylgeranyl diphosphate synthase, type I: M5I08_13815.
(3) trans,trans-Farnesyl diphosphate + Isopentenyl diphosphate <=> Geranylgeranyl diphosphate. trans,trans-Farnesyl diphosphate + Isopentenyl diphosphate <=> Diphosphate + Geranylgeranyl diphosphate (R02061, EC 2.5.1.29). Catalysed by geranylgeranyl diphosphate synthase, type I: M5I08_13815.

[Methionine degradation (module M00035, partly present)]
(1) L-Methionine <=> S-Adenosyl-L-methionine. Orthophosphate + Diphosphate + S-Adenosyl-L-methionine <=> ATP + L-Methionine + H2O (R00177, EC 2.5.1.6). Catalysed by S-adenosylmethionine synthetase: metK (M5I08_12225).
(2) S-Adenosyl-L-methionine <=> S-Adenosyl-L-homocysteine. S-Adenosyl-L-methionine + DNA cytosine <=> S-Adenosyl-L-homocysteine + 5-Methylcytosine in DNA (R04858, EC 2.1.1.37). Catalysed by DNA (cytosine-5)-methyltransferase 1: M5I08_00055, M5I08_24940.
(3) S-Adenosyl-L-homocysteine <=> L-Homocysteine. S-Adenosyl-L-homocysteine + H2O <=> Adenosine + L-Homocysteine (R00192, EC 3.13.2.1). Catalysed by adenosylhomocysteinase: ahcY (M5I08_09115).
(4) L-Serine + L-Homocysteine <=> L-Cystathionine. Reaction R01290.

[NAD biosynthesis, aspartate => quinolinate => NAD (module M00115, partly present)]
(1) L-Aspartate <=> Iminoaspartate. Reaction R00481 or R07410 or R07407.
(2) Iminoaspartate <=> Quinolinate. Quinolinate + 2 H2O + Orthophosphate <=> Iminoaspartate + Glycerone phosphate (R04292, EC 2.5.1.72). Catalysed by quinolinate synthase: nadA (M5I08_15900).
(3) Quinolinate <=> Nicotinate D-ribonucleotide. Nicotinate D-ribonucleotide + Diphosphate + CO2 <=> Quinolinate + 5-Phospho-alpha-D-ribose 1-diphosphate (R03348, EC 2.4.2.19). Catalysed by nicotinate-nucleotide pyrophosphorylase (carboxylating): nadC (M5I08_15890).
(4) Nicotinate D-ribonucleotide <=> Deamino-NAD+. ATP + Nicotinate D-ribonucleotide <=> Diphosphate + Deamino-NAD+ (R03005, EC 2.7.7.18). Catalysed by nicotinate-nucleotide adenylyltransferase: nadD (M5I08_11295).
(5) Deamino-NAD+ <=> NAD+. Reaction R00189 or R00257.

[Isoleucine biosynthesis, pyruvate => 2-oxobutanoate (module M00535, partly present)]
(1) Pyruvate <=> (R)-2-Methylmalate. Reaction R07399.
(2) (R)-2-Methylmalate <=> 2-Methylmaleate. (R)-2-Methylmalate <=> 2-Methylmaleate + H2O (R03896, EC 4.2.1.35). Catalysed by 3-isopropylmalate/(R)-2-methylmalate dehydratase large subunit: leuC; 3-isopropylmalate/(R)-2-methylmalate dehydratase small subunit: leuD.
(3) 2-Methylmaleate <=> D-erythro-3-Methylmalate. 2-Methylmaleate + H2O <=> D-erythro-3-Methylmalate (R03898, EC 4.2.1.35). Catalysed by 3-isopropylmalate/(R)-2-methylmalate dehydratase large subunit: leuC; 3-isopropylmalate/(R)-2-methylmalate dehydratase small subunit: leuD.
(4) D-erythro-3-Methylmalate <=> 2-Oxobutanoate. 2-Oxobutanoate + CO2 + NADH + H+ <=> D-erythro-3-Methylmalate + NAD+ (R00994, EC 1.1.1.85). Catalysed by 3-isopropylmalate dehydrogenase: M5I08_05390.

[Glycine cleavage system (module M00621, partly present)]
(1) Glycine + Lipoylprotein <=> [Protein]-S8-aminomethyldihydrolipoyllysine + CO2 (R03425, EC 1.4.4.2). Catalysed by glycine cleavage system P protein (glycine dehydrogenase): gcvP (M5I08_16740).
(2) [Protein]-S8-aminomethyldihydrolipoyllysine + Tetrahydrofolate <=> Dihydrolipoylprotein + 5,10-Methylenetetrahydrofolate + Ammonia (R04125, EC 2.1.2.10). Catalysed by glycine cleavage system T protein (aminomethyltransferase): gcvT (M5I08_14005).
(3) Dihydrolipoylprotein <=> Lipoylprotein. Reaction R03815.
(4) From the substrate of step 2: Glycine + Tetrahydrofolate <=> Ammonia + 5,10-Methylenetetrahydrofolate. Glycine + Tetrahydrofolate + NAD+ <=> 5,10-Methylenetetrahydrofolate + Ammonia + CO2 + NADH + H+ (R01221, EC 1.4.1.27). Catalysed by glycine cleavage system P protein (glycine dehydrogenase): gcvP; glycine cleavage system T protein (aminomethyltransferase): gcvT; glycine cleavage system H protein: gcvH (M5I08_16765).

[Molybdenum cofactor biosynthesis, GTP => molybdenum cofactor (module M00880, partly present)]
(1) GTP <=> (8S)-3',8-Cyclo-7,8-dihydroguanosine 5'-triphosphate. GTP + S-Adenosyl-L-methionine + Reduced acceptor <=> (8S)-3',8-Cyclo-7,8-dihydroguanosine 5'-triphosphate + 5'-Deoxyadenosine + L-Methionine + Acceptor (R09394, EC 4.1.99.22). Catalysed by GTP 3',8-cyclase: moaA (M5I08_01565), moaA (M5I08_02745), moaA (M5I08_25170).
(2) (8S)-3',8-Cyclo-7,8-dihydroguanosine 5'-triphosphate <=> Precursor Z. (8S)-3',8-Cyclo-7,8-dihydroguanosine 5'-triphosphate + H2O <=> Precursor Z + Diphosphate (R11372, EC 4.6.1.17). Catalysed by cyclic pyranopterin monophosphate synthase: moaC (M5I08_01545), moaC (M5I08_02770), moaC (M5I08_25150).
(3) Precursor Z <=> Molybdopterin. Precursor Z + 2 Thiocarboxy-[sulfur-carrier protein] <=> Molybdopterin + 2 Sulfur-carrier protein (R09395, EC 2.8.1.12). Catalysed by molybdopterin synthase catalytic subunit: M5I08_02755.
(4) Molybdopterin <=> Adenylated molybdopterin. Reaction R09726.
(5) Adenylated molybdopterin <=> Molybdoenzyme molybdenum cofactor. Reaction R09735.

[Proline metabolism (module M00972, partly present)]
(1) L-Ornithine <=> L-Glutamate 5-semialdehyde. L-Ornithine + 2-Oxoglutarate <=> L-Glutamate 5-semialdehyde + L-Glutamate (R00667, EC 2.6.1.13). Catalysed by ornithine--oxo-acid transaminase: rocD (M5I08_03635).
(2) L-Glutamate 5-semialdehyde <=> (S)-1-Pyrroline-5-carboxylate. L-Glutamate 5-semialdehyde <=> (S)-1-Pyrroline-5-carboxylate + H2O (R03314). Non-enzymatic.
(3) (S)-1-Pyrroline-5-carboxylate <=> L-Proline. L-Proline + NAD+ <=> (S)-1-Pyrroline-5-carboxylate + NADH + H+ (R01248, EC 1.5.1.2). Catalysed by pyrroline-5-carboxylate reductase: proC. Alternatively: Reaction R01251 (proC), as in step 4 of module M00015.
(4) L-Proline <=> (S)-1-Pyrroline-5-carboxylate. Reaction R01253.

[Thiamine salvage pathway, HMP/HET => TMP (module M00899, partly present)]
(1) 5-(2-Hydroxyethyl)-4-methylthiazole <=> 4-Methyl-5-(2-phosphooxyethyl)thiazole. Reaction R04448.
(2) New starting compound: 4-Amino-5-hydroxymethyl-2-methylpyrimidine <=> 4-Amino-2-methyl-5-(phosphooxymethyl)pyrimidine. ATP + 4-Amino-5-hydroxymethyl-2-methylpyrimidine <=> ADP + 4-Amino-2-methyl-5-(phosphooxymethyl)pyrimidine (R03471, EC 2.7.1.49). Catalysed by hydroxymethylpyrimidine/phosphomethylpyrimidine kinase: thiD.
(3) 4-Amino-2-methyl-5-(phosphooxymethyl)pyrimidine <=> 4-Amino-5-hydroxymethyl-2-methylpyrimidine diphosphate. Reaction R04509 (thiD), as in step 7 of module M00895.
(4) 4-Amino-5-hydroxymethyl-2-methylpyrimidine diphosphate + 4-Methyl-5-(2-phosphooxyethyl)thiazole <=> Thiamin monophosphate. 4-Amino-5-hydroxymethyl-2-methylpyrimidine diphosphate + 4-Methyl-5-(2-phosphooxyethyl)thiazole <=> Diphosphate + Thiamin monophosphate (R03223, EC 2.5.1.3). Catalysed by thiamine-phosphate pyrophosphorylase: thiE.

[Glycogen degradation, glycogen => glucose-6P (module M00855, partly present)]
(1) Starch <=> D-Glucose 1-phosphate. Starch + Orthophosphate <=> Amylose + D-Glucose 1-phosphate (R02111, EC 2.4.1.1). Catalysed by glycogen phosphorylase: glgP (M5I08_14435); 4-alpha-glucanotransferase: malQ (M5I08_17020).
(2) D-Glucose 1-phosphate <=> D-Glucose 6-phosphate (R08639, EC 5.4.2.2). Catalysed by phosphoglucomutase: pgm (M5I08_04725).

[Further reactions]
* 3-Hydroxypropionyl-CoA <=> Propenoyl-CoA. 3-Hydroxypropionyl-CoA <=> Propenoyl-CoA + H2O (R03045, EC 4.2.1.17). Catalysed by enoyl-CoA hydratase: M5I08_20710; 3-hydroxyacyl-CoA dehydrogenase / enoyl-CoA hydratase / 3-hydroxybutyryl-CoA epimerase: M5I08_02080.
* Propanoyl-CoA <=> (S)-Methylmalonyl-CoA. ATP + Propanoyl-CoA + HCO3- <=> ADP + Orthophosphate + (S)-Methylmalonyl-CoA (R01859, EC 6.4.1.3). Catalysed by acetyl-CoA/propionyl-CoA carboxylase carboxyl transferase subunit: M5I08_12035.
* (R)-Methylmalonyl-CoA <=> Succinyl-CoA (R00833, EC 5.4.99.2). Catalysed by methylmalonyl-CoA mutase: mutA (M5I08_12835), scpA (M5I08_12840).
* Long-chain acyl-[acyl-carrier protein] + Malonyl-[acyl-carrier protein] => Long-chain 3-oxoacyl-[acyl-carrier protein]. Long-chain acyl-[acyl-carrier protein] + Malonyl-[acyl-carrier protein] <=> Long-chain 3-oxoacyl-[acyl-carrier protein] + CO2 + Acyl-carrier protein (R13258, EC 2.3.1.293). Catalysed by meromycolic acid 3-oxoacyl-[acyl-carrier protein] synthase I: kasA (M5I08_12045).
* Long-chain (3R)-3-hydroxyacyl-[acyl-carrier protein] => Long-chain trans-2-enoyl-[acyl-carrier protein]. Long-chain (3R)-3-hydroxyacyl-[acyl-carrier protein] <=> Long-chain trans-2-enoyl-[acyl-carrier protein] + H2O (R13260, EC 4.2.1.-). Catalysed by meromycolic acid (3R)-3-hydroxyacyl-[acyl-carrier protein] dehydratase HadA: hadA (M5I08_03270); meromycolic acid (3R)-3-hydroxyacyl-[acyl-carrier protein] dehydratase HadB: hadB (M5I08_03275).
* Long-chain trans-2-enoyl-[acyl-carrier protein] => Long-chain acyl-[acyl-carrier protein]. Long-chain acyl-[acyl-carrier protein] + NAD+ <=> Long-chain trans-2-enoyl-[acyl-carrier protein] + NADH + H+ (R13261, EC 1.3.1.118). Catalysed by meromycolic acid enoyl-[acyl-carrier protein] reductase: inhA (M5I08_12745).
* Very-long-chain acyl-[acyl-carrier protein] + Malonyl-[acyl-carrier protein] => Very-long-chain 3-oxoacyl-[acyl-carrier protein]. Very-long-chain acyl-[acyl-carrier protein] + Malonyl-[acyl-carrier protein] <=> Very-long-chain 3-oxoacyl-[acyl-carrier protein] + CO2 + Acyl-carrier protein (R13262, EC 2.3.1.293). Catalysed by meromycolic acid 3-oxoacyl-[acyl-carrier protein] synthase I: kasA.
